Vitamin B6 metabolism in Methanolobus psychrophilus R15
Subsystem of Path2Models BMID000000142294, a genome-scale metabolic model of Methanolobus psychrophilus R15. It holds 2 reactions and 3 genes.
The model assigns no subsystems; reactions are grouped by the KEGG pathway of their KEGG reaction, so a group may be only a fragment of its pathway. Arrows are two-way because the pipeline did not curate directions.

reaction | equation | compartment | EC | gene rule | PMID
Pyridoxal 5-phosphate synthase | H(+) + pyridoxal 5'-phosphate + 3 H2O + L-glutamate + phosphate <-> D-ribulose 5-phosphate(2-) + L-glutamine zwitterion + D-glyceraldehyde 3-phosphate | intracellular | 4.3.3.6 | Mpsy_2854 or Mpsy_2853 | -
O-Phospho-4-hydroxy-L-threonine phospho-lyase (adding water) | H2O + 4-(phosphonooxy)-L-threonine <-> 4-hydroxy-L-threonine + phosphate | intracellular | 4.2.3.1 | Mpsy_0334 | -